Thiamine metabolism in Bacillus cereus ATCC 4342
Subsystem of AGORA2 Bacillus cereus ATCC 4342, a genome-scale metabolic model of Bacillus cereus ATCC 4342, version 2.01. It holds 18 reactions and 27 genes.

1. 4-amino-5-hydroxymethyl-2-methylpyrimidine synthetase (AHMMPS)
   5-amino-1-(5-phospho-D-ribosyl)imidazole + Water -> 4-Amino-5-hydroxymethyl-2-methylpyrimidine + glycolaldehyde + 0.5 O2 + hydrogenphosphate  (cytosol)
   Genes: BF35_RS15015
   MetaNetX MNXR80464

2. hydroxymethylpyrimidine kinase (ATP) (HMPK1), EC 2.7.1.49
   4-Amino-5-hydroxymethyl-2-methylpyrimidine + ATP -> 4-Amino-2-methyl-5-phosphomethylpyrimidine + ADP + proton  (cytosol)
   Genes: BF35_RS09870
   MetaNetX MNXR2985

3. phosphomethylpyrimidine kinase (PMPK), EC 2.7.4.7
   4-Amino-2-methyl-5-phosphomethylpyrimidine + ATP -> 2-Methyl-4-amino-5-hydroxymethylpyrimidine diphosphate + ADP  (cytosol)
   Genes: 526977.3.273_18.peg
   MetaNetX MNXR69768

4. thiamine-phosphate diphosphorylase (TMPPP), EC 2.5.1.3
   2-Methyl-4-amino-5-hydroxymethylpyrimidine diphosphate + 4-Methyl-5-(2-phosphoethyl)-thiazole + proton -> Diphosphate + Thiamin monophosphate  (cytosol)
   Genes: BF35_RS11535
   MetaNetX MNXR55960

5. thiamine-phosphate kinase (TMPK), EC 2.7.4.16
   ATP + Thiamin monophosphate -> ADP + Thiamine diphosphate  (cytosol)

6. Thiamine-phosphate diphosphorylase (TMPPP_1)
   2-Methyl-4-amino-5-hydroxymethylpyrimidine diphosphate + 4-Methyl-5-[2-(phosphonooxy)ethyl]-1,3-thiazole-2-carboxylate + 2 proton <-> Carbon dioxide + Diphosphate + Thiamin monophosphate  (cytosol)
   Genes: 526977.3.5364_5.peg

7. 4-amino-2-methyl-5-phosphomethylpyrimidine synthetase (AMPMS2)
   5-amino-1-(5-phospho-D-ribosyl)imidazole + Water + Nicotinamide adenine dinucleotide -> 4-Amino-2-methyl-5-phosphomethylpyrimidine + 2 Formate + 3 proton + Nicotinamide adenine dinucleotide - reduced  (cytosol)
   MetaNetX MNXR68362

8. 4-amino-2-methyl-5-phosphomethylpyrimidine synthetase (AMPMS3)
   5-amino-1-(5-phospho-D-ribosyl)imidazole + S-Adenosyl-L-methionine -> 4-Amino-2-methyl-5-phosphomethylpyrimidine + carbon monoxide + 5-Deoxyadenosine + Formate + 2 proton + L-methionine  (cytosol)
   Genes: 526977.3.4975_16.peg

9. Glycine oxidase (GLYO), EC 1.4.3.19
   Glycine + O2 -> Hydrogen peroxide + Iminoglycine  (cytosol)
   Genes: 526977.3.269.peg
   MetaNetX MNXR94114

10. Thiazole synthase (DXYTST)
   1-deoxy-D-xylulose 5-phosphate + Iminoglycine + Thiocarboxy-[ThiS protein] <-> 2-[(2R,5Z)-2-Carboxy-4-methylthiazol-5(2H)-ylidene]ethyl phosphate + 2 Water + proton + [ThiS protein]  (cytosol)
   Genes: 526977.3.271.peg

11. Glycine oxidase (GLYO1), EC 1.4.3.19, 1.4.3.3
   Glycine + Water + O2 -> glyoxylate + Hydrogen peroxide + Ammonium  (cytosol)
   Genes: WP_000335183.1 or BF35_RS09890

12. tRNA uracil 4-sulfurtransferase (THII)
   Adenylyl-[ThiS protein] + S-sulfanylcysteine-[IscS protein] + Nicotinamide adenine dinucleotide phosphate - reduced <-> AMP + HS-[IscS protein] + Nicotinamide adenine dinucleotide phosphate + Thiocarboxy-[ThiS protein]  (cytosol)
   Genes: 526977.3.4424_15.peg

13. Thiamine-Triphosphatase (THMTP), EC 3.6.1.28
   Water + thiamine(1+) triphosphate(4-) -> proton + hydrogenphosphate + Thiamine diphosphate  (cytosol)
   Genes: WP_000426350.1
   KEGG R00618; MetaNetX MNXR104825

14. thiazole phosphate synthesis (THZPSN)
   ATP + L-cysteine + 1-deoxy-D-xylulose 5-phosphate + L-tyrosine -> 4-Hydroxy-benzyl alcohol + 4-Methyl-5-(2-phosphoethyl)-thiazole + L-alanine + AMP + Carbon dioxide + Water + proton + Diphosphate  (cytosol)
   Genes: BF35_RS09875 and BF35_RS09880 and unknown gene and (BF35_RS19035 or BF35_RS18860 or WP_001020774.1 or WP_000973789.1 or WP_000439907.1) and unknown gene and BF35_RS09885
   MetaNetX MNXR69971

15. Thiamin Pyrophosphokinase (Ec 2.7.6.2) (TMDPK)
   ATP + Thiamin -> AMP + proton + Thiamine diphosphate  (cytosol)
   Genes: BF35_RS21930
   KEGG R00619; MetaNetX MNXR104886

16. thiamine kinase (TMK), EC 2.7.1.89
   ATP + Thiamin -> ADP + proton + Thiamin monophosphate  (cytosol)
   Genes: WP_001068614.1

17. thiaminase (TMN), EC 3.5.99.2
   Water + Thiamin -> 4-Amino-5-hydroxymethyl-2-methylpyrimidine + 4-Methyl-5-(2-hydroxyethyl)-thiazole + proton  (cytosol)
   Genes: BF35_RS00965 or (WP_001024206.1 or BF35_RS20920)
   MetaNetX MNXR5106

18. hydroxyethylthiazole kinase (HETZK), EC 2.7.1.50
   4-Methyl-5-(2-hydroxyethyl)-thiazole + ATP -> 4-Methyl-5-(2-phosphoethyl)-thiazole + ADP + proton  (cytosol)
   Genes: BF35_RS11540 or WP_001080176.1
   MetaNetX MNXR2946

Genes: BF35_RS15015, 526977.3.4975_16.peg, 526977.3.271.peg, 526977.3.269.peg, WP_000335183.1, BF35_RS09890, BF35_RS11540, WP_001080176.1, BF35_RS09870, 526977.3.273_18.peg, 526977.3.4424_15.peg, WP_000426350.1, BF35_RS09875, BF35_RS09880, BF35_RS19035, BF35_RS18860, WP_001020774.1, WP_000973789.1, WP_000439907.1, BF35_RS09885, BF35_RS21930, WP_001068614.1, BF35_RS00965, WP_001024206.1, BF35_RS20920, BF35_RS11535, 526977.3.5364_5.peg